# Fatty acid metabolism - Comamonas sediminis
KEGG pathway csen01212
Organism: Comamonas sediminis (Prokaryotes > Bacteria > Betaproteobacteria > Comamonas)
Derived from the reference map by orthology, which does not show that the pathway is active here.
Class: Pathway map

Fatty acid biosynthesis, elongation (module M00083, complete in this genome):
1. Acetyl-[acyl-carrier protein] + Malonyl-[acyl-carrier protein] => Acetoacetyl-[acp]. Acetyl-[acyl-carrier protein] + Malonyl-[acyl-carrier protein] <=> Acetoacetyl-[acp] + CO2 + Acyl-carrier protein (R04355, EC 2.3.1.179, 2.3.1.41). Catalysed by 3-oxoacyl-[acyl-carrier-protein] synthase I: fabB (ACQYWY_18635); 3-oxoacyl-[acyl-carrier-protein] synthase II: fabF (ACQYWY_10155), ACQYWY_18210.
2. Acetoacetyl-[acp] => (3R)-3-Hydroxybutanoyl-[acyl-carrier protein]. (3R)-3-Hydroxybutanoyl-[acyl-carrier protein] + NADP+ <=> Acetoacetyl-[acp] + NADPH + H+ (R04533, EC 1.1.1.100). Catalysed by 3-oxoacyl-[acyl-carrier protein] reductase: ACQYWY_00710, ACQYWY_01955, ACQYWY_04930, ACQYWY_06045, ACQYWY_09265, fabG (ACQYWY_10165), ACQYWY_11590, ACQYWY_14925.
3. (3R)-3-Hydroxybutanoyl-[acyl-carrier protein] => But-2-enoyl-[acyl-carrier protein]. (3R)-3-Hydroxybutanoyl-[acyl-carrier protein] <=> But-2-enoyl-[acyl-carrier protein] + H2O (R04428, EC 4.2.1.59). Catalysed by 3-hydroxyacyl-[acyl-carrier protein] dehydratase / trans-2-decenoyl-[acyl-carrier protein] isomerase: fabA (ACQYWY_18630); 3-hydroxyacyl-[acyl-carrier-protein] dehydratase: fabZ (ACQYWY_05825).
4. But-2-enoyl-[acyl-carrier protein] => Butyryl-[acp]. Butyryl-[acp] + NAD+ <=> But-2-enoyl-[acyl-carrier protein] + NADH + H+ (R04429, EC 1.3.1.9). Catalysed by enoyl-[acyl-carrier protein] reductase I: fabI (ACQYWY_05215); enoyl-[acyl-carrier protein] reductase II: ACQYWY_09085. Alternatively: Butyryl-[acp] + NADP+ <=> But-2-enoyl-[acyl-carrier protein] + NADPH + H+ (R04430, EC 1.3.1.10). Catalysed by enoyl-[acyl-carrier protein] reductase I: fabI.
5. Butyryl-[acp] + Malonyl-[acyl-carrier protein] => 3-Oxohexanoyl-[acp]. Butyryl-[acp] + Malonyl-[acyl-carrier protein] <=> 3-Oxohexanoyl-[acp] + CO2 + Acyl-carrier protein (R04952, EC 2.3.1.179, 2.3.1.41). Catalysed by 3-oxoacyl-[acyl-carrier-protein] synthase I: fabB; 3-oxoacyl-[acyl-carrier-protein] synthase II: fabF, ACQYWY_18210.
6. 3-Oxohexanoyl-[acp] => (3R)-3-Hydroxyhexanoyl-[acyl-carrier protein]. (3R)-3-Hydroxyhexanoyl-[acyl-carrier protein] + NADP+ <=> 3-Oxohexanoyl-[acp] + NADPH + H+ (R04953, EC 1.1.1.100). Catalysed by 3-oxoacyl-[acyl-carrier protein] reductase: ACQYWY_00710, ACQYWY_01955, ACQYWY_04930, ACQYWY_06045, ACQYWY_09265, fabG, ACQYWY_11590, ACQYWY_14925.
7. (3R)-3-Hydroxyhexanoyl-[acyl-carrier protein] => trans-Hex-2-enoyl-[acp]. (3R)-3-Hydroxyhexanoyl-[acyl-carrier protein] <=> trans-Hex-2-enoyl-[acp] + H2O (R04954, EC 4.2.1.59). Catalysed by 3-hydroxyacyl-[acyl-carrier protein] dehydratase / trans-2-decenoyl-[acyl-carrier protein] isomerase: fabA; 3-hydroxyacyl-[acyl-carrier-protein] dehydratase: fabZ.
8. trans-Hex-2-enoyl-[acp] => Hexanoyl-[acp]. Hexanoyl-[acp] + NAD+ <=> trans-Hex-2-enoyl-[acp] + NADH + H+ (R04955, EC 1.3.1.9). Catalysed by enoyl-[acyl-carrier protein] reductase I: fabI; enoyl-[acyl-carrier protein] reductase II: ACQYWY_09085. Alternatively: Hexanoyl-[acp] + NADP+ <=> trans-Hex-2-enoyl-[acp] + NADPH + H+ (R04956, EC 1.3.1.10). Catalysed by enoyl-[acyl-carrier protein] reductase I: fabI.
9. Hexanoyl-[acp] + Malonyl-[acyl-carrier protein] => 3-Oxooctanoyl-[acp]. Hexanoyl-[acp] + Malonyl-[acyl-carrier protein] <=> 3-Oxooctanoyl-[acp] + CO2 + Acyl-carrier protein (R04957, EC 2.3.1.179, 2.3.1.41). Catalysed by 3-oxoacyl-[acyl-carrier-protein] synthase I: fabB; 3-oxoacyl-[acyl-carrier-protein] synthase II: fabF, ACQYWY_18210.
10. 3-Oxooctanoyl-[acp] => (3R)-3-Hydroxyoctanoyl-[acyl-carrier protein]. (3R)-3-Hydroxyoctanoyl-[acyl-carrier protein] + NADP+ <=> 3-Oxooctanoyl-[acp] + NADPH + H+ (R04536, EC 1.1.1.100). Catalysed by 3-oxoacyl-[acyl-carrier protein] reductase: ACQYWY_00710, ACQYWY_01955, ACQYWY_04930, ACQYWY_06045, ACQYWY_09265, fabG, ACQYWY_11590, ACQYWY_14925.
11. (3R)-3-Hydroxyoctanoyl-[acyl-carrier protein] => trans-Oct-2-enoyl-[acp]. (3R)-3-Hydroxyoctanoyl-[acyl-carrier protein] <=> trans-Oct-2-enoyl-[acp] + H2O (R04537, EC 4.2.1.59). Catalysed by 3-hydroxyacyl-[acyl-carrier protein] dehydratase / trans-2-decenoyl-[acyl-carrier protein] isomerase: fabA; 3-hydroxyacyl-[acyl-carrier-protein] dehydratase: fabZ.
12. trans-Oct-2-enoyl-[acp] => Octanoyl-[acp]. Octanoyl-[acp] + NAD+ <=> trans-Oct-2-enoyl-[acp] + NADH + H+ (R04958, EC 1.3.1.9). Catalysed by enoyl-[acyl-carrier protein] reductase I: fabI; enoyl-[acyl-carrier protein] reductase II: ACQYWY_09085. Alternatively: Octanoyl-[acp] + NADP+ <=> trans-Oct-2-enoyl-[acp] + NADPH + H+ (R04959, EC 1.3.1.10). Catalysed by enoyl-[acyl-carrier protein] reductase I: fabI.
13. Octanoyl-[acp] + Malonyl-[acyl-carrier protein] => 3-Oxodecanoyl-[acp]. Octanoyl-[acp] + Malonyl-[acyl-carrier protein] <=> 3-Oxodecanoyl-[acp] + CO2 + Acyl-carrier protein (R04960, EC 2.3.1.179, 2.3.1.41). Catalysed by 3-oxoacyl-[acyl-carrier-protein] synthase I: fabB; 3-oxoacyl-[acyl-carrier-protein] synthase II: fabF, ACQYWY_18210.
14. 3-Oxodecanoyl-[acp] => (3R)-3-Hydroxydecanoyl-[acyl-carrier protein]. (3R)-3-Hydroxydecanoyl-[acyl-carrier protein] + NADP+ <=> 3-Oxodecanoyl-[acp] + NADPH (R04534, EC 1.1.1.100). Catalysed by 3-oxoacyl-[acyl-carrier protein] reductase: ACQYWY_00710, ACQYWY_01955, ACQYWY_04930, ACQYWY_06045, ACQYWY_09265, fabG, ACQYWY_11590, ACQYWY_14925.
15. (3R)-3-Hydroxydecanoyl-[acyl-carrier protein] => trans-Dec-2-enoyl-[acp]. (3R)-3-Hydroxydecanoyl-[acyl-carrier protein] <=> trans-Dec-2-enoyl-[acp] + H2O (R04535, EC 4.2.1.59). Catalysed by 3-hydroxyacyl-[acyl-carrier protein] dehydratase / trans-2-decenoyl-[acyl-carrier protein] isomerase: fabA; 3-hydroxyacyl-[acyl-carrier-protein] dehydratase: fabZ.
16. trans-Dec-2-enoyl-[acp] => Decanoyl-[acp]. Decanoyl-[acp] + NAD+ <=> trans-Dec-2-enoyl-[acp] + NADH + H+ (R04961, EC 1.3.1.9). Catalysed by enoyl-[acyl-carrier protein] reductase I: fabI; enoyl-[acyl-carrier protein] reductase II: ACQYWY_09085. Alternatively: Decanoyl-[acp] + NADP+ <=> trans-Dec-2-enoyl-[acp] + NADPH + H+ (R04962, EC 1.3.1.10). Catalysed by enoyl-[acyl-carrier protein] reductase I: fabI.
17. Decanoyl-[acp] + Malonyl-[acyl-carrier protein] => 3-Oxododecanoyl-[acp]. Decanoyl-[acp] + Malonyl-[acyl-carrier protein] <=> 3-Oxododecanoyl-[acp] + CO2 + Acyl-carrier protein (R04963, EC 2.3.1.179, 2.3.1.41). Catalysed by 3-oxoacyl-[acyl-carrier-protein] synthase I: fabB; 3-oxoacyl-[acyl-carrier-protein] synthase II: fabF, ACQYWY_18210.
18. 3-Oxododecanoyl-[acp] => (3R)-3-Hydroxydodecanoyl-[acyl-carrier protein]. (3R)-3-Hydroxydodecanoyl-[acyl-carrier protein] + NADP+ <=> 3-Oxododecanoyl-[acp] + NADPH + H+ (R04964, EC 1.1.1.100). Catalysed by 3-oxoacyl-[acyl-carrier protein] reductase: ACQYWY_00710, ACQYWY_01955, ACQYWY_04930, ACQYWY_06045, ACQYWY_09265, fabG, ACQYWY_11590, ACQYWY_14925.
19. (3R)-3-Hydroxydodecanoyl-[acyl-carrier protein] => trans-Dodec-2-enoyl-[acp]. (3R)-3-Hydroxydodecanoyl-[acyl-carrier protein] <=> trans-Dodec-2-enoyl-[acp] + H2O (R04965, EC 4.2.1.59). Catalysed by 3-hydroxyacyl-[acyl-carrier protein] dehydratase / trans-2-decenoyl-[acyl-carrier protein] isomerase: fabA; 3-hydroxyacyl-[acyl-carrier-protein] dehydratase: fabZ.
20. trans-Dodec-2-enoyl-[acp] => Dodecanoyl-[acyl-carrier protein]. Dodecanoyl-[acyl-carrier protein] + NAD+ <=> trans-Dodec-2-enoyl-[acp] + NADH + H+ (R04724, EC 1.3.1.9). Catalysed by enoyl-[acyl-carrier protein] reductase I: fabI; enoyl-[acyl-carrier protein] reductase II: ACQYWY_09085. Alternatively: Dodecanoyl-[acyl-carrier protein] + NADP+ <=> trans-Dodec-2-enoyl-[acp] + NADPH + H+ (R04725, EC 1.3.1.10). Catalysed by enoyl-[acyl-carrier protein] reductase I: fabI.
21. Dodecanoyl-[acyl-carrier protein] + Malonyl-[acyl-carrier protein] => 3-Oxotetradecanoyl-[acp]. Dodecanoyl-[acyl-carrier protein] + Malonyl-[acyl-carrier protein] <=> 3-Oxotetradecanoyl-[acp] + CO2 + Acyl-carrier protein (R04726, EC 2.3.1.179, 2.3.1.41). Catalysed by 3-oxoacyl-[acyl-carrier-protein] synthase I: fabB; 3-oxoacyl-[acyl-carrier-protein] synthase II: fabF, ACQYWY_18210.
22. 3-Oxotetradecanoyl-[acp] => (3R)-3-Hydroxytetradecanoyl-[acyl-carrier protein]. (3R)-3-Hydroxytetradecanoyl-[acyl-carrier protein] + NADP+ <=> 3-Oxotetradecanoyl-[acp] + NADPH + H+ (R04566, EC 1.1.1.100). Catalysed by 3-oxoacyl-[acyl-carrier protein] reductase: ACQYWY_00710, ACQYWY_01955, ACQYWY_04930, ACQYWY_06045, ACQYWY_09265, fabG, ACQYWY_11590, ACQYWY_14925.
23. (3R)-3-Hydroxytetradecanoyl-[acyl-carrier protein] => trans-Tetradec-2-enoyl-[acp]. (3R)-3-Hydroxytetradecanoyl-[acyl-carrier protein] <=> trans-Tetradec-2-enoyl-[acp] + H2O (R04568, EC 4.2.1.59). Catalysed by 3-hydroxyacyl-[acyl-carrier protein] dehydratase / trans-2-decenoyl-[acyl-carrier protein] isomerase: fabA; 3-hydroxyacyl-[acyl-carrier-protein] dehydratase: fabZ.
24. trans-Tetradec-2-enoyl-[acp] => Tetradecanoyl-[acp]. Tetradecanoyl-[acp] + NAD+ <=> trans-Tetradec-2-enoyl-[acp] + NADH + H+ (R04966, EC 1.3.1.9). Catalysed by enoyl-[acyl-carrier protein] reductase I: fabI; enoyl-[acyl-carrier protein] reductase II: ACQYWY_09085. Alternatively: Tetradecanoyl-[acp] + NADP+ <=> trans-Tetradec-2-enoyl-[acp] + NADPH + H+ (R04967, EC 1.3.1.10). Catalysed by enoyl-[acyl-carrier protein] reductase I: fabI.
25. Tetradecanoyl-[acp] + Malonyl-[acyl-carrier protein] => 3-Oxohexadecanoyl-[acp]. Tetradecanoyl-[acp] + Malonyl-[acyl-carrier protein] <=> 3-Oxohexadecanoyl-[acp] + CO2 + Acyl-carrier protein (R04968, EC 2.3.1.179, 2.3.1.41). Catalysed by 3-oxoacyl-[acyl-carrier-protein] synthase I: fabB; 3-oxoacyl-[acyl-carrier-protein] synthase II: fabF, ACQYWY_18210.
26. 3-Oxohexadecanoyl-[acp] => (3R)-3-Hydroxypalmitoyl-[acyl-carrier protein]. (3R)-3-Hydroxypalmitoyl-[acyl-carrier protein] + NADP+ <=> 3-Oxohexadecanoyl-[acp] + NADPH + H+ (R04543, EC 1.1.1.100). Catalysed by 3-oxoacyl-[acyl-carrier protein] reductase: ACQYWY_00710, ACQYWY_01955, ACQYWY_04930, ACQYWY_06045, ACQYWY_09265, fabG, ACQYWY_11590, ACQYWY_14925.
27. (3R)-3-Hydroxypalmitoyl-[acyl-carrier protein] => trans-Hexadec-2-enoyl-[acp]. (3R)-3-Hydroxypalmitoyl-[acyl-carrier protein] <=> trans-Hexadec-2-enoyl-[acp] + H2O (R04544, EC 4.2.1.59). Catalysed by 3-hydroxyacyl-[acyl-carrier protein] dehydratase / trans-2-decenoyl-[acyl-carrier protein] isomerase: fabA; 3-hydroxyacyl-[acyl-carrier-protein] dehydratase: fabZ.
28. trans-Hexadec-2-enoyl-[acp] => Hexadecanoyl-[acp]. Hexadecanoyl-[acp] + NAD+ <=> trans-Hexadec-2-enoyl-[acp] + NADH + H+ (R04969, EC 1.3.1.9). Catalysed by enoyl-[acyl-carrier protein] reductase I: fabI; enoyl-[acyl-carrier protein] reductase II: ACQYWY_09085. Alternatively: Hexadecanoyl-[acp] + NADP+ <=> trans-Hexadec-2-enoyl-[acp] + NADPH + H+ (R04970, EC 1.3.1.10). Catalysed by enoyl-[acyl-carrier protein] reductase I: fabI.

beta-Oxidation (module M00087, complete in this genome):
1. Palmitoyl-CoA => trans-Hexadec-2-enoyl-CoA. Palmitoyl-CoA + FAD <=> trans-Hexadec-2-enoyl-CoA + FADH2 (R01279, EC 1.3.8.7, 1.3.8.8). Catalysed by acyl-CoA dehydrogenase: ACQYWY_05095, ACQYWY_12760, ACQYWY_15510, ACQYWY_16960, ACQYWY_18320, ACQYWY_22070; long-chain-acyl-CoA dehydrogenase: ACQYWY_13235.
2. trans-Hexadec-2-enoyl-CoA <=> (S)-3-Hydroxyhexadecanoyl-CoA. (S)-3-Hydroxyhexadecanoyl-CoA <=> trans-Hexadec-2-enoyl-CoA + H2O (R04738, EC 4.2.1.17). Catalysed by enoyl-CoA hydratase: ACQYWY_20000.
3. (S)-3-Hydroxyhexadecanoyl-CoA <=> 3-Oxopalmitoyl-CoA. (S)-3-Hydroxyhexadecanoyl-CoA + NAD+ <=> 3-Oxopalmitoyl-CoA + NADH + H+ (R04737, EC 1.1.1.35). Catalysed by 3-hydroxyacyl-CoA dehydrogenase: ACQYWY_00730, ACQYWY_10550, ACQYWY_12465.
4. 3-Oxopalmitoyl-CoA <=> Tetradecanoyl-CoA + Acetyl-CoA. Tetradecanoyl-CoA + Acetyl-CoA <=> CoA + 3-Oxopalmitoyl-CoA (R03991, EC 2.3.1.16). Catalysed by acetyl-CoA acyltransferase: ACQYWY_00735, ACQYWY_04995, ACQYWY_10545, ACQYWY_12455, ACQYWY_13245.
5. Tetradecanoyl-CoA => trans-Tetradec-2-enoyl-CoA. Tetradecanoyl-CoA + FAD <=> trans-Tetradec-2-enoyl-CoA + FADH2 (R03990, EC 1.3.8.7, 1.3.8.8). Catalysed by acyl-CoA dehydrogenase: ACQYWY_05095, ACQYWY_12760, ACQYWY_15510, ACQYWY_16960, ACQYWY_18320, ACQYWY_22070; long-chain-acyl-CoA dehydrogenase: ACQYWY_13235.
6. trans-Tetradec-2-enoyl-CoA <=> (S)-3-Hydroxytetradecanoyl-CoA. (S)-3-Hydroxytetradecanoyl-CoA <=> trans-Tetradec-2-enoyl-CoA + H2O (R04740, EC 4.2.1.17). Catalysed by enoyl-CoA hydratase: ACQYWY_20000.
7. (S)-3-Hydroxytetradecanoyl-CoA <=> 3-Oxotetradecanoyl-CoA. (S)-3-Hydroxytetradecanoyl-CoA + NAD+ <=> 3-Oxotetradecanoyl-CoA + NADH (R04739, EC 1.1.1.35). Catalysed by 3-hydroxyacyl-CoA dehydrogenase: ACQYWY_00730, ACQYWY_10550, ACQYWY_12465.
8. 3-Oxotetradecanoyl-CoA <=> Lauroyl-CoA + Acetyl-CoA. Lauroyl-CoA + Acetyl-CoA <=> CoA + 3-Oxotetradecanoyl-CoA (R03858, EC 2.3.1.16). Catalysed by acetyl-CoA acyltransferase: ACQYWY_00735, ACQYWY_04995, ACQYWY_10545, ACQYWY_12455, ACQYWY_13245.
9. Lauroyl-CoA => 2-trans-Dodecenoyl-CoA. Lauroyl-CoA + FAD <=> 2-trans-Dodecenoyl-CoA + FADH2 (R03857, EC 1.3.8.7, 1.3.8.8). Catalysed by acyl-CoA dehydrogenase: ACQYWY_05095, ACQYWY_12760, ACQYWY_15510, ACQYWY_16960, ACQYWY_18320, ACQYWY_22070; long-chain-acyl-CoA dehydrogenase: ACQYWY_13235.
10. 2-trans-Dodecenoyl-CoA <=> (S)-3-Hydroxydodecanoyl-CoA. (S)-3-Hydroxydodecanoyl-CoA <=> 2-trans-Dodecenoyl-CoA + H2O (R04170, EC 4.2.1.17). Catalysed by enoyl-CoA hydratase: ACQYWY_20000.
11. (S)-3-Hydroxydodecanoyl-CoA <=> 3-Oxododecanoyl-CoA. (S)-3-Hydroxydodecanoyl-CoA + NAD+ <=> 3-Oxododecanoyl-CoA + NADH + H+ (R04741, EC 1.1.1.35). Catalysed by 3-hydroxyacyl-CoA dehydrogenase: ACQYWY_00730, ACQYWY_10550, ACQYWY_12465.
12. 3-Oxododecanoyl-CoA <=> Decanoyl-CoA + Acetyl-CoA. Decanoyl-CoA + Acetyl-CoA <=> CoA + 3-Oxododecanoyl-CoA (R04742, EC 2.3.1.16). Catalysed by acetyl-CoA acyltransferase: ACQYWY_00735, ACQYWY_04995, ACQYWY_10545, ACQYWY_12455, ACQYWY_13245.
13. Decanoyl-CoA => trans-Dec-2-enoyl-CoA. Decanoyl-CoA + FAD <=> trans-Dec-2-enoyl-CoA + FADH2 (R04754, EC 1.3.8.7, 1.3.8.8). Catalysed by acyl-CoA dehydrogenase: ACQYWY_05095, ACQYWY_12760, ACQYWY_15510, ACQYWY_16960, ACQYWY_18320, ACQYWY_22070; long-chain-acyl-CoA dehydrogenase: ACQYWY_13235.
14. trans-Dec-2-enoyl-CoA <=> (S)-Hydroxydecanoyl-CoA. (S)-Hydroxydecanoyl-CoA <=> trans-Dec-2-enoyl-CoA + H2O (R04744, EC 4.2.1.17). Catalysed by enoyl-CoA hydratase: ACQYWY_20000.
15. (S)-Hydroxydecanoyl-CoA <=> 3-Oxodecanoyl-CoA. (S)-Hydroxydecanoyl-CoA + NAD+ <=> 3-Oxodecanoyl-CoA + NADH + H+ (R04743, EC 1.1.1.35). Catalysed by 3-hydroxyacyl-CoA dehydrogenase: ACQYWY_00730, ACQYWY_10550, ACQYWY_12465.
16. 3-Oxodecanoyl-CoA <=> Octanoyl-CoA + Acetyl-CoA. Octanoyl-CoA + Acetyl-CoA <=> CoA + 3-Oxodecanoyl-CoA (R03778, EC 2.3.1.16). Catalysed by acetyl-CoA acyltransferase: ACQYWY_00735, ACQYWY_04995, ACQYWY_10545, ACQYWY_12455, ACQYWY_13245.
17. Octanoyl-CoA => trans-Oct-2-enoyl-CoA. Octanoyl-CoA + FAD <=> trans-Oct-2-enoyl-CoA + FADH2 (R03777, EC 1.3.8.7, 1.3.8.8). Catalysed by acyl-CoA dehydrogenase: ACQYWY_05095, ACQYWY_12760, ACQYWY_15510, ACQYWY_16960, ACQYWY_18320, ACQYWY_22070; long-chain-acyl-CoA dehydrogenase: ACQYWY_13235.
18. trans-Oct-2-enoyl-CoA <=> (S)-3-Hydroxyoctanoyl-CoA. (S)-3-Hydroxyoctanoyl-CoA <=> trans-Oct-2-enoyl-CoA + H2O (R04746, EC 4.2.1.17). Catalysed by enoyl-CoA hydratase: ACQYWY_20000.
19. (S)-3-Hydroxyoctanoyl-CoA <=> 3-Oxooctanoyl-CoA. (S)-3-Hydroxyoctanoyl-CoA + NAD+ <=> 3-Oxooctanoyl-CoA + NADH + H+ (R04745, EC 1.1.1.35). Catalysed by 3-hydroxyacyl-CoA dehydrogenase: ACQYWY_00730, ACQYWY_10550, ACQYWY_12465.
20. 3-Oxooctanoyl-CoA <=> Hexanoyl-CoA + Acetyl-CoA. Hexanoyl-CoA + Acetyl-CoA <=> CoA + 3-Oxooctanoyl-CoA (R04747, EC 2.3.1.16). Catalysed by acetyl-CoA acyltransferase: ACQYWY_00735, ACQYWY_04995, ACQYWY_10545, ACQYWY_12455, ACQYWY_13245.
21. Hexanoyl-CoA => trans-Hex-2-enoyl-CoA. Hexanoyl-CoA + FAD <=> trans-Hex-2-enoyl-CoA + FADH2 (R04751, EC 1.3.8.1, 1.3.8.7, 1.3.8.8). Catalysed by butyryl-CoA dehydrogenase: ACQYWY_13530; acyl-CoA dehydrogenase: ACQYWY_05095, ACQYWY_12760, ACQYWY_15510, ACQYWY_16960, ACQYWY_18320, ACQYWY_22070; long-chain-acyl-CoA dehydrogenase: ACQYWY_13235.
22. trans-Hex-2-enoyl-CoA <=> (S)-Hydroxyhexanoyl-CoA. (S)-Hydroxyhexanoyl-CoA <=> trans-Hex-2-enoyl-CoA + H2O (R04749, EC 4.2.1.17). Catalysed by enoyl-CoA hydratase: ACQYWY_20000.
23. (S)-Hydroxyhexanoyl-CoA <=> 3-Oxohexanoyl-CoA. (S)-Hydroxyhexanoyl-CoA + NAD+ <=> 3-Oxohexanoyl-CoA + NADH + H+ (R04748, EC 1.1.1.35). Catalysed by 3-hydroxyacyl-CoA dehydrogenase: ACQYWY_00730, ACQYWY_10550, ACQYWY_12465.
24. 3-Oxohexanoyl-CoA <=> Butanoyl-CoA + Acetyl-CoA. Acetyl-CoA + Butanoyl-CoA <=> CoA + 3-Oxohexanoyl-CoA (R01177, EC 2.3.1.16, 2.3.1.9). Catalysed by acetyl-CoA C-acetyltransferase: ACQYWY_01695, ACQYWY_03635, bktB (ACQYWY_03945), ACQYWY_13550, ACQYWY_15535; acetyl-CoA acyltransferase: ACQYWY_00735, ACQYWY_04995, ACQYWY_10545, ACQYWY_12455, ACQYWY_13245.
25. Butanoyl-CoA <=> Crotonoyl-CoA. Butanoyl-CoA + FAD <=> FADH2 + Crotonoyl-CoA (R01175, EC 1.3.8.1, 1.3.8.7). Catalysed by butyryl-CoA dehydrogenase: ACQYWY_13530; acyl-CoA dehydrogenase: ACQYWY_05095, ACQYWY_12760, ACQYWY_15510, ACQYWY_16960, ACQYWY_18320, ACQYWY_22070.
26. Crotonoyl-CoA <=> (S)-3-Hydroxybutanoyl-CoA. (S)-3-Hydroxybutanoyl-CoA <=> Crotonoyl-CoA + H2O (R03026, EC 4.2.1.17). Catalysed by enoyl-CoA hydratase: ACQYWY_20000.
27. (S)-3-Hydroxybutanoyl-CoA <=> Acetoacetyl-CoA. (S)-3-Hydroxybutanoyl-CoA + NAD+ <=> Acetoacetyl-CoA + NADH + H+ (R01975, EC 1.1.1.35). Catalysed by 3-hydroxyacyl-CoA dehydrogenase: ACQYWY_00730, ACQYWY_10550, ACQYWY_12465.
28. Acetoacetyl-CoA <=> Acetyl-CoA. 2 Acetyl-CoA <=> CoA + Acetoacetyl-CoA (R00238, EC 2.3.1.16, 2.3.1.9). Catalysed by acetyl-CoA C-acetyltransferase: ACQYWY_01695, ACQYWY_03635, bktB, ACQYWY_13550, ACQYWY_15535; acetyl-CoA acyltransferase: ACQYWY_00735, ACQYWY_04995, ACQYWY_10545, ACQYWY_12455, ACQYWY_13245.

Fatty acid biosynthesis, initiation (module M00082, complete in this genome):
1. Acetyl-CoA => Malonyl-CoA. ATP + Acetyl-CoA + HCO3- <=> ADP + Orthophosphate + Malonyl-CoA (R00742, EC 6.4.1.2). Catalysed by acetyl-CoA carboxylase, biotin carboxylase subunit: accC (ACQYWY_11780); acetyl-CoA carboxylase carboxyl transferase subunit alpha: ACQYWY_00330; acetyl-CoA carboxylase carboxyl transferase subunit beta: accD (ACQYWY_21095); acetyl-CoA carboxylase biotin carboxyl carrier protein: accB (ACQYWY_11785); acetyl-CoA/propionyl-CoA/long-chain acyl-CoA carboxylase, biotin carboxylase, biotin carboxyl carrier protein: ACQYWY_15655.
2. Malonyl-CoA => Malonyl-[acyl-carrier protein]. Malonyl-CoA + Acyl-carrier protein <=> CoA + Malonyl-[acyl-carrier protein] (R01626, EC 2.3.1.39). Catalysed by [acyl-carrier-protein] S-malonyltransferase: fabD (ACQYWY_10170).
3. From the substrate of step 1: Acetyl-CoA => Acetyl-[acyl-carrier protein]. Reaction R01624. No gene is listed for this step.
4. Acetyl-[acyl-carrier protein] + Malonyl-[acyl-carrier protein] => Acetoacetyl-[acp]. Reaction R04355 (fabB, fabF, ACQYWY_18210), as in step 1 of module M00083.
* Alternative to steps 3-4: Acetyl-CoA + Malonyl-[acyl-carrier protein] => Acetoacetyl-[acp]. Acetyl-CoA + Malonyl-[acyl-carrier protein] <=> Acetoacetyl-[acp] + CoA + CO2 (R10707, EC 2.3.1.180). Catalysed by 3-oxoacyl-[acyl-carrier-protein] synthase III: ACQYWY_10175, ACQYWY_20655.

Further reactions:
* Hexadecanoic acid => Palmitoyl-CoA. ATP + Hexadecanoic acid + CoA <=> AMP + Palmitoyl-CoA + Diphosphate (R01280, EC 6.2.1.3). Catalysed by long-chain-fatty-acid---CoA ligase: ACQYWY_05545, ACQYWY_06655, ACQYWY_09060, ACQYWY_13240, ACQYWY_15545, ACQYWY_17585, ACQYWY_17950.
* Hexadecanoyl-[acp] => 3-Oxostearoyl-[acp]. Hexadecanoyl-[acp] + Malonyl-[acyl-carrier protein] <=> 3-Oxostearoyl-[acp] + Acyl-carrier protein + CO2 (R07762, EC 2.3.1.179, 2.3.1.41). Catalysed by 3-oxoacyl-[acyl-carrier-protein] synthase I: fabB; 3-oxoacyl-[acyl-carrier-protein] synthase II: fabF, ACQYWY_18210.
* 3-Oxostearoyl-[acp] => (3R)-3-Hydroxyoctadecanoyl-[acyl-carrier protein]. 3-Oxostearoyl-[acp] + NADPH + H+ <=> (3R)-3-Hydroxyoctadecanoyl-[acyl-carrier protein] + NADP+ (R07763, EC 1.1.1.100). Catalysed by 3-oxoacyl-[acyl-carrier protein] reductase: ACQYWY_00710, ACQYWY_01955, ACQYWY_04930, ACQYWY_06045, ACQYWY_09265, fabG, ACQYWY_11590, ACQYWY_14925.
* (3R)-3-Hydroxyoctadecanoyl-[acyl-carrier protein] => (2E)-Octadecenoyl-[acp]. (3R)-3-Hydroxyoctadecanoyl-[acyl-carrier protein] <=> (2E)-Octadecenoyl-[acp] + H2O (R07764, EC 2.3.1.-, 4.2.1.-). Catalysed by 3-hydroxyacyl-[acyl-carrier-protein] dehydratase: fabZ.
* (2E)-Octadecenoyl-[acp] => Octadecanoyl-[acyl-carrier protein]. (2E)-Octadecenoyl-[acp] + NADH + H+ <=> Octadecanoyl-[acyl-carrier protein] + NAD+ (R07765, EC 1.3.1.9). Catalysed by enoyl-[acyl-carrier protein] reductase I: fabI; enoyl-[acyl-carrier protein] reductase II: ACQYWY_09085.

Modules complete in this genome:
* beta-Oxidation, acyl-CoA synthesis (M00086)
* Fatty acid biosynthesis, initiation (M00082)
* Fatty acid biosynthesis, elongation (M00083)
* beta-Oxidation (M00087)
